A KEGG organism pathway
Organism: Leisingera sp. NJS201 (Prokaryotes > Bacteria > Alphaproteobacteria > Leisingera)
Projected from a reference pathway through KEGG orthologs, so not all of it need apply to this organism.

[Reactions]
* (R)-2-Methylmalate <=> 2-Methylmaleate. (R)-2-Methylmalate <=> 2-Methylmaleate + H2O (R03896, EC 4.2.1.35). Catalysed by 3-isopropylmalate/(R)-2-methylmalate dehydratase large subunit: leuC (ETW23_01920).
* 2-Methylmaleate <=> D-erythro-3-Methylmalate. 2-Methylmaleate + H2O <=> D-erythro-3-Methylmalate (R03898, EC 4.2.1.35). Catalysed by 3-isopropylmalate/(R)-2-methylmalate dehydratase large subunit: leuC.
* D-erythro-3-Methylmalate <=> 2-Oxobutanoate. 2-Oxobutanoate + CO2 + NADH + H+ <=> D-erythro-3-Methylmalate + NAD+ (R00994, EC 1.1.1.85). Catalysed by 3-isopropylmalate dehydrogenase: leuB (ETW23_01895).
* Pyruvate => (S)-2-Acetolactate. (S)-2-Acetolactate + CO2 <=> 2 Pyruvate (R00226, EC 2.2.1.6). Catalysed by acetolactate synthase I/II/III large subunit: ETW23_22770, ETW23_22970, ETW23_07510; acetolactate synthase I/III small subunit: ilvN (ETW23_07505).
* Propanoyl-CoA + Glyoxylate <=> L-erythro-3-Methylmalyl-CoA (R00934, EC 4.1.3.24). Catalysed by malyl-CoA/(S)-citramalyl-CoA lyase: ETW23_00250, ETW23_17075.
* L-erythro-3-Methylmalyl-CoA <=> 2-Methylfumaryl-CoA. L-erythro-3-Methylmalyl-CoA <=> 2-Methylfumaryl-CoA + H2O (R05076, EC 4.2.1.148). Catalysed by 2-methylfumaryl-CoA hydratase: ETW23_16065.
* Itaconate <=> Itaconyl-CoA. ATP + Itaconate + CoA <=> ADP + Orthophosphate + Itaconyl-CoA (R02404, EC 6.2.1.5). Catalysed by succinyl-CoA synthetase alpha subunit: sucD (ETW23_16110); succinyl-CoA synthetase beta subunit: ETW23_16100.
* (3S)-Citramalyl-CoA <=> Pyruvate. (3S)-Citramalyl-CoA <=> Acetyl-CoA + Pyruvate (R00237, EC 4.1.3.25). Catalysed by malyl-CoA/(S)-citramalyl-CoA lyase: ETW23_00250, ETW23_17075.

The pathway described above: C5-Branched dibasic acid metabolism - Leisingera sp. NJS201
KEGG pathway lev00660
Class: Metabolism > Carbohydrate metabolism
